Galactose metabolism in Bacteroides thetaiotaomicron
Subsystem of . (ModelSEED/MicrobiomeNotebooks), a genome-scale metabolic model of Bacteroides thetaiotaomicron. It holds 24 reactions and 62 genes.
The model file names no subsystems; reactions are grouped by the subsystem or pathway that their identifiers have in BiGG, VMH, KEGG or MetaCyc, so a group may be only a fragment of its pathway.

1. UTP:D-Tagatose 6-phosphate 1-phosphotransferase (rxn02316_c0), EC 2.7.1.11
   UTP + D-Tagatose 6-phosphate → UDP + H+ + D-Tagatose 1,6-biphosphate  (cytosol)
   Genes: DOAHDM_06355 or DOAHDM_19585 or DOAHDM_24615

2. ATP:D-tagatose-6-phosphate 1-phosphotransferase (rxn02314_c0), EC 2.7.1.11, 2.7.1.144, 2.7.1.56
   ATP + D-Tagatose 6-phosphate ⇌ ADP + H+ + D-Tagatose 1,6-biphosphate  (cytosol)
   Genes: DOAHDM_06355 or DOAHDM_19585 or DOAHDM_24615

3. ITP:D-Tagatose 6-phosphate 1-phosphotransferase (rxn02317_c0), EC 2.7.1.11
   ITP + D-Tagatose 6-phosphate ⇌ H+ + IDP + D-Tagatose 1,6-biphosphate  (cytosol)
   Genes: DOAHDM_06355 or DOAHDM_19585 or DOAHDM_24615

4. 3-O-alpha-D-Galactosyl-1D-myo-inositol galactohydrolase (rxn00890_c0), EC 3.2.1.22
   H2O + Galactinol ⇌ Galactose + L-Inositol  (cytosol)
   Genes: DOAHDM_02675 or DOAHDM_03720 or DOAHDM_04840 or DOAHDM_05175 or DOAHDM_05185 or DOAHDM_06630 or DOAHDM_07570 or DOAHDM_10520 or DOAHDM_14155

5. D-Galactose:oxygen 6-oxidoreductase (rxn00814_c0), EC 1.1.3.9
   H2O + O2 + Galactose → H2O2 + H+ + D-Galactonate  (cytosol)
   Genes: DOAHDM_09905

6. Epimelibiose galactohydrolase (rxn00977_c0), EC 3.2.1.22
   H2O + Epimelibiose ⇌ Galactose + D-Mannose  (cytosol)
   Genes: DOAHDM_02675 or DOAHDM_03720 or DOAHDM_04840 or DOAHDM_05175 or DOAHDM_05185 or DOAHDM_06630 or DOAHDM_07570 or DOAHDM_10520 or DOAHDM_14155

7. melibiose galactohydrolase (rxn00817_c0), EC 3.2.1.22
   H2O + Melibiose ⇌ D-Glucose + Galactose  (cytosol)
   Genes: DOAHDM_02675 or DOAHDM_03720 or DOAHDM_04840 or DOAHDM_05175 or DOAHDM_05185 or DOAHDM_06630 or DOAHDM_07570 or DOAHDM_10520 or DOAHDM_14155

8. Galactosylglycerol galactohydrolase (rxn00819_c0), EC 3.2.1.22
   H2O + Galactosylglycerol ⇌ Glycerol + Galactose  (cytosol)
   Genes: DOAHDM_02675 or DOAHDM_03720 or DOAHDM_04840 or DOAHDM_05175 or DOAHDM_05185 or DOAHDM_06630 or DOAHDM_07570 or DOAHDM_10520 or DOAHDM_14155

9. ATP:D-galactose 1-phosphotransferase (rxn00808_c0), EC 2.7.1.6
   ATP + Galactose → ADP + H+ + D-Galactose 1-phosphate  (cytosol)
   Genes: DOAHDM_15690

10. ATP:D-galactose 1-phosphotransferase (rxn15121_c0), EC 2.7.1.6
   ATP + alpha-D-Galactose ⇌ ADP + H+ + D-Galactose 1-phosphate  (cytosol)
   Genes: DOAHDM_15690

11. UTP:alpha-D-galactose-1-phosphate uridylyltransferase (rxn00355_c0), EC 2.7.7.10
   UTP + D-Galactose 1-phosphate → PPi + UDP-galactose  (cytosol)

12. UDPglucose 4-epimerase (rxn00214_c0), EC 5.1.3.2
   UDP-glucose ⇌ UDP-galactose  (cytosol)
   Genes: DOAHDM_15745 or DOAHDM_16990 or DOAHDM_21010

13. UDPglucose:alpha-D-galactose-1-phosphate uridylyltransferase (rxn00701_c0), EC 2.7.7.12
   UDP-glucose + D-Galactose 1-phosphate → UDP-galactose + Glucose-1-phosphate  (cytosol)

14. Melibiitol galactohydrolase (rxn02093_c0), EC 3.2.1.22
   H2O + Melibiitol ⇌ Galactose + Sorbitol  (cytosol)
   Genes: DOAHDM_02675 or DOAHDM_03720 or DOAHDM_04840 or DOAHDM_05175 or DOAHDM_05185 or DOAHDM_06630 or DOAHDM_07570 or DOAHDM_10520 or DOAHDM_14155

15. D-galactose 1-epimerase (rxn40368_c0)
   Galactose ⇌ alpha-D-Galactose  (cytosol)
   Genes: DOAHDM_03710 or DOAHDM_07230 or DOAHDM_07245 or DOAHDM_15625 or DOAHDM_15700

16. Lactose galactohydrolase (rxn15230_c0), EC 3.2.1.108, 3.2.1.23
   H2O + LACT ⇌ Galactose + ALPHA-D-GLUCOSE  (cytosol)
   Genes: DOAHDM_00245 or DOAHDM_00250 or DOAHDM_02780 or DOAHDM_03600 or DOAHDM_04080 or DOAHDM_04330 or DOAHDM_04975 or DOAHDM_05085 or DOAHDM_05440 or DOAHDM_06030 or DOAHDM_06035 or DOAHDM_06275 or DOAHDM_07150 or DOAHDM_07885 or DOAHDM_08035 or DOAHDM_09960 or DOAHDM_10485 or DOAHDM_10495 or DOAHDM_10515 or DOAHDM_10535 or DOAHDM_10645 or DOAHDM_10950 or DOAHDM_13135 or DOAHDM_13235 or DOAHDM_15185 or DOAHDM_15305 or DOAHDM_16155 or DOAHDM_17730 or DOAHDM_18980 or DOAHDM_19025 or DOAHDM_19030 or DOAHDM_19050 or DOAHDM_22335 or DOAHDM_23075 or DOAHDM_23115 or DOAHDM_24865

17. CTP:D-Tagatose 6-phosphate 1-phosphotransferase (rxn02315_c0), EC 2.7.1.11
   CTP + D-Tagatose 6-phosphate → H+ + CDP + D-Tagatose 1,6-biphosphate  (cytosol)
   Genes: DOAHDM_06355 or DOAHDM_19585 or DOAHDM_24615

18. Stachyose fructohydrolase (rxn02597_c0), EC 3.2.1.26
   H2O + Stachyose ⇌ D-Fructose + Manninotriose  (cytosol)
   Genes: DOAHDM_23035

19. rxn03838 (rxn03838_c0), EC 3.2.1.22
   H2O + Manninotriose → Galactose + Melibiose  (cytosol)
   Genes: DOAHDM_02675 or DOAHDM_03720 or DOAHDM_04840 or DOAHDM_05175 or DOAHDM_05185 or DOAHDM_06630 or DOAHDM_07570 or DOAHDM_10520 or DOAHDM_14155

20. N-Acetyl-D-galactosamine 6-phosphate amidohydrolase (rxn03504_c0), EC 3.5.1.25
   H2O + N-Acetyl-D-galactosamine 6-phosphate ⇌ Acetate + D-Galactosamine 6-phosphate  (cytosol)
   Genes: DOAHDM_07550 or DOAHDM_17315 or DOAHDM_17320

21. a-galactosidase (stachyose) (rxn02596_c0), EC 3.2.1.22
   H2O + Stachyose → Galactose + Melitose  (cytosol)
   Genes: DOAHDM_02675 or DOAHDM_03720 or DOAHDM_04840 or DOAHDM_05175 or DOAHDM_05185 or DOAHDM_06630 or DOAHDM_07570 or DOAHDM_10520 or DOAHDM_14155

22. Raffinose galactohydrolase (rxn00818_c0), EC 3.2.1.22
   H2O + Melitose → Sucrose + Galactose  (cytosol)
   Genes: DOAHDM_02675 or DOAHDM_03720 or DOAHDM_04840 or DOAHDM_05175 or DOAHDM_05185 or DOAHDM_06630 or DOAHDM_07570 or DOAHDM_10520 or DOAHDM_14155

23. sucrose glucohydrolase (rxn00575_c0), EC 3.2.1.10, 3.2.1.20, 3.2.1.48
   H2O + Sucrose → D-Glucose + D-Fructose  (cytosol)
   Genes: DOAHDM_23035

24. Raffinose fructohydrolase (rxn01737_c0), EC 3.2.1.26
   H2O + Melitose → D-Fructose + Melibiose  (cytosol)
   Genes: DOAHDM_23035